AGORA2 Escherichia coli 900105 10e: Benzoate degradation
Organism: Escherichia coli 900105 10e
3 reactions and 2 genes.

- CoA + 3-Oxoadipyl-CoA => Acetyl-CoA + Succinyl-CoA in the cytosol. 3-oxoadipyl-CoA thiolase (EC 2.3.1.174), no gene assigned.
- cis-1,2-dihydroxycyclohexa-3,5-diene-1-carboxylate + NAD+ => Catechol + CO2 + H+ + NADH in the cytosol. 1,2-dihydrodihydroxybenzoate dehydrogenase (EC 1.3.1.25), encoded by WP_000347630.1. MetaNetX MNXR989.
- Benzoylformate + H+ <=> Benzaldehyde + CO2 in the cytosol. benzoylformate carboxy-lyase, encoded by EC900105_RS06645.

Genes: WP_000347630.1, EC900105_RS06645